Pathway: Biosynthesis of secondary metabolites - Brevundimonas sp. M20
KEGG pathway breu01110
Organism: Brevundimonas sp. M20 (Prokaryotes > Bacteria > Alphaproteobacteria > Brevundimonas)
Derived from the reference map by orthology, which does not show that the pathway is active here.
Only part of this genome's gene assignments is listed here.
Class: Pathway map

Histidine biosynthesis, PRPP => histidine (module M00026, complete in this genome)
1. 5-Phospho-alpha-D-ribose 1-diphosphate <=> 1-(5-Phospho-D-ribosyl)-ATP. 1-(5-Phospho-D-ribosyl)-ATP + Diphosphate <=> ATP + 5-Phospho-alpha-D-ribose 1-diphosphate (R01071, EC 2.4.2.17). Catalysed by ATP phosphoribosyltransferase: FKQ52_11790.
2. 1-(5-Phospho-D-ribosyl)-ATP <=> Phosphoribosyl-AMP. Reaction R04035.
3. Phosphoribosyl-AMP <=> 5-(5-Phospho-D-ribosylaminoformimino)-1-(5-phosphoribosyl)-imidazole-4-carboxamide. Reaction R04037.
4. 5-(5-Phospho-D-ribosylaminoformimino)-1-(5-phosphoribosyl)-imidazole-4-carboxamide <=> N-(5'-Phospho-D-1'-ribulosylformimino)-5-amino-1-(5''-phospho-D-ribosyl)-4-imidazolecarboxamide (R04640, EC 5.3.1.16). Catalysed by phosphoribosylformimino-5-aminoimidazole carboxamide ribotide isomerase: hisA (FKQ52_11810).
5. N-(5'-Phospho-D-1'-ribulosylformimino)-5-amino-1-(5''-phospho-D-ribosyl)-4-imidazolecarboxamide <=> D-erythro-1-(Imidazol-4-yl)glycerol 3-phosphate. N-(5'-Phospho-D-1'-ribulosylformimino)-5-amino-1-(5''-phospho-D-ribosyl)-4-imidazolecarboxamide + L-Glutamine <=> D-erythro-1-(Imidazol-4-yl)glycerol 3-phosphate + 1-(5'-Phosphoribosyl)-5-amino-4-imidazolecarboxamide + L-Glutamate (R04558, EC 4.3.2.10). Catalysed by imidazole glycerol-phosphate synthase subunit HisF: hisF (FKQ52_03025), hisF (FKQ52_11815); imidazole glycerol-phosphate synthase subunit HisH: hisH (FKQ52_03030), hisH (FKQ52_11805).
6. D-erythro-1-(Imidazol-4-yl)glycerol 3-phosphate <=> 3-(Imidazol-4-yl)-2-oxopropyl phosphate. D-erythro-1-(Imidazol-4-yl)glycerol 3-phosphate <=> 3-(Imidazol-4-yl)-2-oxopropyl phosphate + H2O (R03457, EC 4.2.1.19). Catalysed by imidazoleglycerol-phosphate dehydratase / histidinol-phosphatase: FKQ52_11800.
7. 3-(Imidazol-4-yl)-2-oxopropyl phosphate <=> L-Histidinol phosphate. Reaction R03243.
8. L-Histidinol phosphate <=> L-Histidinol. L-Histidinol phosphate + H2O <=> L-Histidinol + Orthophosphate (R03013, EC 3.1.3.15). Catalysed by imidazoleglycerol-phosphate dehydratase / histidinol-phosphatase: FKQ52_11800.
9. L-Histidinol <=> L-Histidinal. L-Histidinol + NAD+ <=> L-Histidinal + NADH + H+ (R03012, EC 1.1.1.23). Catalysed by histidinol dehydrogenase: hisD (FKQ52_11795).
10. L-Histidinal <=> L-Histidine. L-Histidinal + H2O + NAD+ <=> L-Histidine + NADH + H+ (R01163, EC 1.1.1.23). Catalysed by histidinol dehydrogenase: hisD.

Glyoxylate cycle (module M00012, complete in this genome)
1. Acetyl-CoA + Oxaloacetate <=> Citrate. Citrate + CoA <=> Acetyl-CoA + H2O + Oxaloacetate (R00351, EC 2.3.3.1, 2.3.3.5). Catalysed by citrate synthase: FKQ52_14275; 2-methylcitrate synthase: prpC (FKQ52_14010).
2. Citrate <=> cis-Aconitate. Citrate <=> cis-Aconitate + H2O (R01325, EC 4.2.1.3). Catalysed by aconitate hydratase 2 / 2-methylisocitrate dehydratase: acnB (FKQ52_16230); aconitate hydratase A / 2-methylisocitrate dehydratase: acnA (FKQ52_16220).
3. cis-Aconitate <=> Isocitrate. Isocitrate <=> cis-Aconitate + H2O (R01900, EC 4.2.1.3). Catalysed by aconitate hydratase 2 / 2-methylisocitrate dehydratase: acnB; aconitate hydratase A / 2-methylisocitrate dehydratase: acnA.
4. Isocitrate <=> Glyoxylate. Isocitrate <=> Succinate + Glyoxylate (R00479, EC 4.1.3.1). Catalysed by isocitrate/methylisocitrate lyase: aceA (FKQ52_10815).
5. Acetyl-CoA + Glyoxylate => (S)-Malate. Reaction R00472 or R00473 then R10612.
6. (S)-Malate <=> Oxaloacetate. (S)-Malate + NAD+ <=> Oxaloacetate + NADH + H+ (R00342, EC 1.1.1.37). Catalysed by malate dehydrogenase: mdh (FKQ52_00955).

C5 isoprenoid biosynthesis, non-mevalonate pathway (module M00096, complete in this genome)
1. D-Glyceraldehyde 3-phosphate + Pyruvate <=> 1-Deoxy-D-xylulose 5-phosphate. Reaction R05636.
2. 1-Deoxy-D-xylulose 5-phosphate <=> 2-C-Methyl-D-erythritol 4-phosphate. Reaction R05688.
3. 2-C-Methyl-D-erythritol 4-phosphate <=> 4-(Cytidine 5'-diphospho)-2-C-methyl-D-erythritol. Reaction R05633.
4. 4-(Cytidine 5'-diphospho)-2-C-methyl-D-erythritol <=> 2-Phospho-4-(cytidine 5'-diphospho)-2-C-methyl-D-erythritol. Reaction R05634.
5. 2-Phospho-4-(cytidine 5'-diphospho)-2-C-methyl-D-erythritol <=> 2-C-Methyl-D-erythritol 2,4-cyclodiphosphate. Reaction R05637.
6. 2-C-Methyl-D-erythritol 2,4-cyclodiphosphate <=> 1-Hydroxy-2-methyl-2-butenyl 4-diphosphate. 2-C-Methyl-D-erythritol 2,4-cyclodiphosphate + 2 Reduced ferredoxin <=> 1-Hydroxy-2-methyl-2-butenyl 4-diphosphate + H2O + 2 Oxidized ferredoxin (R08689, EC 1.17.7.1). Catalysed by (E)-4-hydroxy-3-methylbut-2-enyl-diphosphate synthase: ispG (FKQ52_15460). Alternatively: 1-Hydroxy-2-methyl-2-butenyl 4-diphosphate + H2O + Oxidized flavodoxin <=> 2-C-Methyl-D-erythritol 2,4-cyclodiphosphate + Reduced flavodoxin (R10859, EC 1.17.7.3). Catalysed by (E)-4-hydroxy-3-methylbut-2-enyl-diphosphate synthase: ispG.
7. 1-Hydroxy-2-methyl-2-butenyl 4-diphosphate <=> Isopentenyl diphosphate. 1-Hydroxy-2-methyl-2-butenyl 4-diphosphate + 2 Reduced ferredoxin + 2 H+ <=> Isopentenyl diphosphate + 2 Oxidized ferredoxin + H2O (R05884, EC 1.17.7.4). Catalysed by 4-hydroxy-3-methylbut-2-en-1-yl diphosphate reductase: ispH (FKQ52_12520).
8. Isopentenyl diphosphate <=> Dimethylallyl diphosphate (R01123, EC 5.3.3.2). Catalysed by isopentenyl-diphosphate Delta-isomerase: FKQ52_09700.

Tryptophan biosynthesis, chorismate => tryptophan (module M00023, complete in this genome)
1. Chorismate <=> Anthranilate. Chorismate + Ammonia <=> Anthranilate + Pyruvate + H2O (R00985, EC 4.1.3.27). Catalysed by anthranilate synthase component I: trpE (FKQ52_07090); anthranilate synthase component II: FKQ52_07080. Alternatively: Chorismate + L-Glutamine <=> Anthranilate + Pyruvate + L-Glutamate (R00986, EC 4.1.3.27). Catalysed by anthranilate synthase component I: trpE; anthranilate synthase component II: FKQ52_07080.
2. Anthranilate <=> N-(5-Phospho-D-ribosyl)anthranilate. Reaction R01073.
3. N-(5-Phospho-D-ribosyl)anthranilate <=> 1-(2-Carboxyphenylamino)-1-deoxy-D-ribulose 5-phosphate. Reaction R03509.
4. 1-(2-Carboxyphenylamino)-1-deoxy-D-ribulose 5-phosphate <=> Indoleglycerol phosphate. 1-(2-Carboxyphenylamino)-1-deoxy-D-ribulose 5-phosphate <=> Indoleglycerol phosphate + CO2 + H2O (R03508, EC 4.1.1.48). Catalysed by indole-3-glycerol phosphate synthase: trpC (FKQ52_07070).
5. Indoleglycerol phosphate <=> L-Tryptophan. Reaction R02722.

Leucine biosynthesis, 2-oxoisovalerate => 2-oxoisocaproate (module M00432, complete in this genome)
1. 3-Methyl-2-oxobutanoic acid + Acetyl-CoA <=> alpha-Isopropylmalate. Reaction R01213.
2. alpha-Isopropylmalate <=> (2R,3S)-3-Isopropylmalate. alpha-Isopropylmalate <=> 2-Isopropylmaleate + H2O (R03968, EC 4.2.1.33). Catalysed by 3-isopropylmalate/(R)-2-methylmalate dehydratase large subunit: leuC (FKQ52_05280); 3-isopropylmalate/(R)-2-methylmalate dehydratase small subunit: leuD (FKQ52_05275). Then: (2R,3S)-3-Isopropylmalate <=> 2-Isopropylmaleate + H2O (R04001, EC 4.2.1.33). Catalysed by 3-isopropylmalate/(R)-2-methylmalate dehydratase large subunit: leuC; 3-isopropylmalate/(R)-2-methylmalate dehydratase small subunit: leuD.
3. (2R,3S)-3-Isopropylmalate => 4-Methyl-2-oxopentanoate. (2R,3S)-3-Isopropylmalate + NAD+ <=> (2S)-2-Isopropyl-3-oxosuccinate + NADH + H+ (R04426, EC 1.1.1.85). Catalysed by 3-isopropylmalate dehydrogenase: leuB (FKQ52_05270). Then: 4-Methyl-2-oxopentanoate + CO2 <=> (2S)-2-Isopropyl-3-oxosuccinate (R01652). Non-enzymatic.

Heme biosynthesis, plants and bacteria, glutamate => heme (module M00121, partly present)
1. L-Glutamate <=> L-Glutamyl-tRNA(Glu). Reaction R05578.
2. L-Glutamyl-tRNA(Glu) <=> (S)-4-Amino-5-oxopentanoate. Reaction R04109.
3. (S)-4-Amino-5-oxopentanoate <=> 5-Aminolevulinate. 5-Aminolevulinate <=> (S)-4-Amino-5-oxopentanoate (R02272, EC 5.4.3.8). Catalysed by glutamate-1-semialdehyde 2,1-aminomutase: FKQ52_03010.
4. 5-Aminolevulinate <=> Porphobilinogen. 2 5-Aminolevulinate <=> Porphobilinogen + 2 H2O (R00036, EC 4.2.1.24). Catalysed by porphobilinogen synthase: hemB (FKQ52_09025).
5. Porphobilinogen <=> Hydroxymethylbilane. 4 Porphobilinogen + H2O <=> Hydroxymethylbilane + 4 Ammonia (R00084, EC 2.5.1.61). Catalysed by hydroxymethylbilane synthase: hemC (FKQ52_15235).
6. Hydroxymethylbilane <=> Uroporphyrinogen III. Reaction R03165.
7. Uroporphyrinogen III <=> Coproporphyrinogen III. Reaction R03197.
8. Coproporphyrinogen III <=> Protoporphyrinogen IX. Coproporphyrinogen III + Oxygen <=> Protoporphyrinogen IX + 2 CO2 + 2 H2O (R03220, EC 1.3.3.3). Catalysed by coproporphyrinogen III oxidase: hemF (FKQ52_12465). Alternatively: Coproporphyrinogen III + 2 S-Adenosyl-L-methionine <=> Protoporphyrinogen IX + 2 CO2 + 2 L-Methionine + 2 5'-Deoxyadenosine (R06895, EC 1.3.98.3). Catalysed by oxygen-independent coproporphyrinogen III oxidase: hemN (FKQ52_11670).
9. Protoporphyrinogen IX => Protoporphyrin. Reaction R03222 or R09489 or R12605.
10. Protoporphyrin <=> Heme. Protoporphyrin + Fe2+ <=> Heme + 2 H+ (R00310, EC 4.98.1.1). Catalysed by protoporphyrin/coproporphyrin ferrochelatase: hemH (FKQ52_00230).

Ornithine-ammonia cycle (module M00978, partly present)
1. Ammonia <=> L-Glutamine. ATP + L-Glutamate + Ammonia <=> ADP + Orthophosphate + L-Glutamine (R00253, EC 6.3.1.2). Catalysed by glutamine synthetase: glnA (FKQ52_09910).
2. L-Glutamine <=> Carbamoyl phosphate. 2 ATP + L-Glutamine + HCO3- + H2O <=> 2 ADP + Orthophosphate + L-Glutamate + Carbamoyl phosphate (R00575, EC 6.3.5.5). Catalysed by carbamoyl-phosphate synthase large subunit: carB (FKQ52_03625); carbamoyl-phosphate synthase small subunit: carA (FKQ52_03655).
3. Carbamoyl phosphate <=> L-Citrulline. Carbamoyl phosphate + L-Ornithine <=> Orthophosphate + L-Citrulline (R01398, EC 2.1.3.3). Catalysed by ornithine carbamoyltransferase: argF (FKQ52_15055).
4. L-Citrulline <=> N-(L-Arginino)succinate. ATP + L-Citrulline + L-Aspartate <=> AMP + Diphosphate + N-(L-Arginino)succinate (R01954, EC 6.3.4.5). Catalysed by argininosuccinate synthase: FKQ52_00020.
5. N-(L-Arginino)succinate <=> L-Arginine. N-(L-Arginino)succinate <=> Fumarate + L-Arginine (R01086, EC 4.3.2.1). Catalysed by argininosuccinate lyase: argH (FKQ52_14940).
6. L-Arginine <=> CO2 + Ammonia. Reaction R13308.

Further reactions
- Acetyl-CoA <=> Acetoacetyl-CoA. 2 Acetyl-CoA <=> CoA + Acetoacetyl-CoA (R00238, EC 2.3.1.9). Catalysed by acetyl-CoA C-acetyltransferase: FKQ52_02230, FKQ52_02505, FKQ52_12025, FKQ52_14465.
- (S)-2-Acetolactate <=> 3-Hydroxy-3-methyl-2-oxobutanoic acid (R05071, EC 1.1.1.86). Catalysed by ketol-acid reductoisomerase: ilvC (FKQ52_05305), ilvC (FKQ52_10135).
- 3-Hydroxy-3-methyl-2-oxobutanoic acid <=> (R)-2,3-Dihydroxy-3-methylbutanoate. (R)-2,3-Dihydroxy-3-methylbutanoate + NADP+ <=> 3-Hydroxy-3-methyl-2-oxobutanoic acid + NADPH + H+ (R04440, EC 1.1.1.86). Catalysed by ketol-acid reductoisomerase: ilvC.
- (S)-2-Aceto-2-hydroxybutanoate <=> (R)-3-Hydroxy-3-methyl-2-oxopentanoate (R05069, EC 1.1.1.86). Catalysed by ketol-acid reductoisomerase: ilvC.
- (R)-3-Hydroxy-3-methyl-2-oxopentanoate <=> (R)-2,3-Dihydroxy-3-methylpentanoate. (R)-2,3-Dihydroxy-3-methylpentanoate + NADP+ <=> (R)-3-Hydroxy-3-methyl-2-oxopentanoate + NADPH + H+ (R05068, EC 1.1.1.86). Catalysed by ketol-acid reductoisomerase: ilvC.
- Glycine <=> Ammonia. Glycine + Tetrahydrofolate + NAD+ <=> 5,10-Methylenetetrahydrofolate + Ammonia + CO2 + NADH + H+ (R01221, EC 1.4.1.27). Catalysed by dihydrolipoyl dehydrogenase: lpdA (FKQ52_02425), lpdA (FKQ52_07510), lpdA (FKQ52_15775); glycine cleavage system T protein (aminomethyltransferase): gcvT (FKQ52_12545); glycine cleavage system H protein: gcvH (FKQ52_12550).
- GTP <=> 2,5-Diamino-6-(5-phospho-D-ribosylamino)pyrimidin-4(3H)-one. GTP + 4 H2O <=> Formate + 2,5-Diamino-6-(5-phospho-D-ribosylamino)pyrimidin-4(3H)-one + 2 Orthophosphate (R00425, EC 3.5.4.25). Catalysed by 3,4-dihydroxy 2-butanone 4-phosphate synthase / GTP cyclohydrolase II: ribB (FKQ52_08955).
- D-Ribulose 5-phosphate <=> L-3,4-Dihydroxybutan-2-one 4-phosphate. D-Ribulose 5-phosphate <=> L-3,4-Dihydroxybutan-2-one 4-phosphate + Formate (R07281, EC 4.1.99.12). Catalysed by 3,4-dihydroxy 2-butanone 4-phosphate synthase / GTP cyclohydrolase II: ribB.
- 2-Polyprenyl-6-hydroxyphenol <=> 2-Polyprenyl-6-methoxyphenol. 2-Polyprenyl-6-hydroxyphenol + S-Adenosyl-L-methionine <=> 2-Polyprenyl-6-methoxyphenol + S-Adenosyl-L-homocysteine (R08769, EC 2.1.1.222). Catalysed by 2-polyprenyl-6-hydroxyphenyl methylase / 3-demethylubiquinone-9 3-methyltransferase: ubiG (FKQ52_15480).
- 3-Demethylubiquinol <=> Ubiquinol. S-Adenosyl-L-methionine + 3-Demethylubiquinol <=> S-Adenosyl-L-homocysteine + Ubiquinol (R12657, EC 2.1.1.64). Catalysed by 2-polyprenyl-6-hydroxyphenyl methylase / 3-demethylubiquinone-9 3-methyltransferase: ubiG.
- 3,4-Dihydroxy-L-phenylalanine <=> 4,5-seco-Dopa. 3,4-Dihydroxy-L-phenylalanine + Oxygen <=> 4,5-seco-Dopa (R08836, EC 1.13.11.-). Catalysed by 4,5-DOPA dioxygenase extradiol: ygiD (FKQ52_07425).
- Glycine <=> 5-Aminolevulinate. Succinyl-CoA + Glycine <=> 5-Aminolevulinate + CoA + CO2 (R00830, EC 2.3.1.37). Catalysed by 5-aminolevulinate synthase: hemA (FKQ52_08990).
- meso-2,6-Diaminoheptanedioate <=> L-Lysine. meso-2,6-Diaminoheptanedioate <=> L-Lysine + CO2 (R00451, EC 4.1.1.20). Catalysed by diaminopimelate decarboxylase: lysA (FKQ52_14950).
- 3-Dehydroshikimate <=> Shikimate. Shikimate + NADP+ <=> 3-Dehydroshikimate + NADPH + H+ (R02413, EC 1.1.1.25). Catalysed by shikimate dehydrogenase: FKQ52_00250.
- Shikimate 3-phosphate <=> 5-O-(1-Carboxyvinyl)-3-phosphoshikimate. Phosphoenolpyruvate + Shikimate 3-phosphate <=> Orthophosphate + 5-O-(1-Carboxyvinyl)-3-phosphoshikimate (R03460, EC 2.5.1.19). Catalysed by 3-phosphoshikimate 1-carboxyvinyltransferase: aroA (FKQ52_14140).
- 5-O-(1-Carboxyvinyl)-3-phosphoshikimate <=> Chorismate. 5-O-(1-Carboxyvinyl)-3-phosphoshikimate <=> Chorismate + Orthophosphate (R01714, EC 4.2.3.5). Catalysed by chorismate synthase: aroC (FKQ52_06395).
- 3-Methyl-2-oxobutanoic acid <=> 2-Dehydropantoate. 5,10-Methylenetetrahydrofolate + 3-Methyl-2-oxobutanoic acid + H2O <=> Tetrahydrofolate + 2-Dehydropantoate (R01226, EC 2.1.2.11). Catalysed by 3-methyl-2-oxobutanoate hydroxymethyltransferase: panB (FKQ52_08410).
- L-Aspartate 4-semialdehyde <=> L-Homoserine. L-Homoserine + NAD+ <=> L-Aspartate 4-semialdehyde + NADH + H+ (R01773, EC 1.1.1.3). Catalysed by homoserine dehydrogenase: FKQ52_03140.
- L-Aspartate 4-semialdehyde <=> L-Homoserine. L-Homoserine + NADP+ <=> L-Aspartate 4-semialdehyde + NADPH + H+ (R01775, EC 1.1.1.3). Catalysed by homoserine dehydrogenase: FKQ52_03140.
- Phenylpyruvate <=> L-Phenylalanine. L-Phenylalanine + 2-Oxoglutarate <=> Phenylpyruvate + L-Glutamate (R00694, EC 2.6.1.1). Catalysed by aspartate aminotransferase: FKQ52_09815.
- O-Acetyl-L-serine + Hydrogen sulfide <=> L-Cysteine. O-Acetyl-L-serine + Hydrogen sulfide <=> L-Cysteine + Acetate (R00897, EC 2.5.1.47). Catalysed by cysteine synthase: cysK (FKQ52_03920).
- trans,trans-Farnesyl diphosphate <=> di-trans,poly-cis-Undecaprenyl diphosphate. trans,trans-Farnesyl diphosphate + 8 Isopentenyl diphosphate <=> di-trans,poly-cis-Undecaprenyl diphosphate + 8 Diphosphate (R06447, EC 2.5.1.31). Catalysed by undecaprenyl diphosphate synthase: uppS (FKQ52_06975).
- Acyl-carrier protein + Malonyl-CoA <=> Malonyl-[acyl-carrier protein]. Malonyl-CoA + Acyl-carrier protein <=> CoA + Malonyl-[acyl-carrier protein] (R01626, EC 2.3.1.39). Catalysed by [acyl-carrier-protein] S-malonyltransferase: fabD (FKQ52_09845).
- Acetyl-CoA <=> Malonyl-CoA. ATP + Acetyl-CoA + HCO3- <=> ADP + Orthophosphate + Malonyl-CoA (R00742, EC 6.4.1.2). Catalysed by acetyl-CoA carboxylase, biotin carboxylase subunit: accC (FKQ52_08075); acetyl-CoA carboxylase biotin carboxyl carrier protein: accB (FKQ52_08070).
- Acetate <=> Acetyl-CoA. ATP + Acetate + CoA <=> AMP + Diphosphate + Acetyl-CoA (R00235, EC 6.2.1.1). Catalysed by acetyl-CoA synthetase: acs (FKQ52_03065), acs (FKQ52_05340).
- Malonyl-CoA <=> Dodecanoyl-[acyl-carrier protein]. Malonyl-CoA + Acetyl-CoA <=> Dodecanoyl-[acyl-carrier protein] (R11671). Catalysed by 3-oxoacyl-[acyl-carrier protein] reductase: fabG (FKQ52_11600); [acyl-carrier-protein] S-malonyltransferase: fabD.
- L-Aspartate <=> Oxaloacetate. L-Aspartate + 2-Oxoglutarate <=> Oxaloacetate + L-Glutamate (R00355, EC 2.6.1.1). Catalysed by aspartate aminotransferase: FKQ52_09815.
- Pyruvate <=> Phosphoenolpyruvate. ATP + Pyruvate <=> ADP + Phosphoenolpyruvate (R00200, EC 2.7.1.40). Catalysed by pyruvate kinase: pyk (FKQ52_04870).
- Pyruvate <=> Acetyl-CoA. Pyruvate + CoA + NAD+ <=> Acetyl-CoA + CO2 + NADH + H+ (R00209, EC 1.2.1.104). Catalysed by pyruvate dehydrogenase E1 component subunit alpha: pdhA (FKQ52_07485); dihydrolipoyl dehydrogenase: lpdA.
- Sinapyl alcohol <=> Syringyl lignin (R03919, EC 1.11.1.21). Catalysed by catalase-peroxidase: katG (FKQ52_00965).
- L-Tyrosine <=> 3-(4-Hydroxyphenyl)pyruvate. L-Tyrosine + 2-Oxoglutarate <=> 3-(4-Hydroxyphenyl)pyruvate + L-Glutamate (R00734, EC 2.6.1.1). Catalysed by aspartate aminotransferase: FKQ52_09815.
- Coniferyl alcohol <=> Guaiacyl lignin (R02596, EC 1.11.1.21). Catalysed by catalase-peroxidase: katG.
- 4-Coumaryl alcohol <=> p-Hydroxyphenyl lignin (R04007, EC 1.11.1.21). Catalysed by catalase-peroxidase: katG.
- Dimethylallyl diphosphate <=> tRNA containing 6-isopentenyladenosine. Dimethylallyl diphosphate + tRNA adenine <=> Diphosphate + tRNA containing 6-isopentenyladenosine (R01122, EC 2.5.1.75). Catalysed by tRNA dimethylallyltransferase: miaA (FKQ52_10180).
- Dimethylallyl diphosphate <=> 1-Hydroxy-2-methyl-2-butenyl 4-diphosphate. Dimethylallyl diphosphate + 2 Oxidized ferredoxin + H2O <=> 1-Hydroxy-2-methyl-2-butenyl 4-diphosphate + 2 Reduced ferredoxin + 2 H+ (R08210, EC 1.17.7.4). Catalysed by 4-hydroxy-3-methylbut-2-en-1-yl diphosphate reductase: ispH.
- Menaquinone <=> Menaquinol. Menaquinone + H+ + NADH <=> Menaquinol + NAD+ (R02964, EC 1.6.5.2). Catalysed by NAD(P)H dehydrogenase (quinone): wrbA (FKQ52_07420).
- Phylloquinol <=> Phylloquinone. Phylloquinone + NADH + H+ <=> Phylloquinol + NAD+ (R03816, EC 1.6.5.2). Catalysed by NAD(P)H dehydrogenase (quinone): wrbA.
- 2-Oxoglutarate <=> Succinyl-CoA. 2-Oxoglutarate + CoA + NAD+ <=> Succinyl-CoA + CO2 + NADH + H+ (R08549, EC 1.2.1.105). Catalysed by dihydrolipoyl dehydrogenase: lpdA; 2-oxoglutarate dehydrogenase E2 component (dihydrolipoamide succinyltransferase): odhB (FKQ52_01715).
- L-Glutamate <=> 2-Oxoglutarate. 2 L-Glutamate + NADP+ <=> L-Glutamine + 2-Oxoglutarate + NADPH + H+ (R00114, EC 1.4.1.13). Catalysed by glutamate synthase (NADPH) large chain: gltB (FKQ52_03170).
- N-Acetyl-L-glutamate <=> N-Acetyl-L-glutamate 5-phosphate. ATP + N-Acetyl-L-glutamate <=> ADP + N-Acetyl-L-glutamate 5-phosphate (R02649, EC 2.7.2.8). Catalysed by acetylglutamate kinase: argB (FKQ52_14845).
- O-Phospho-L-serine <=> 3-Phosphonooxypyruvate. O-Phospho-L-serine + 2-Oxoglutarate <=> 3-Phosphonooxypyruvate + L-Glutamate (R04173, EC 2.6.1.52). Catalysed by phosphoserine aminotransferase: FKQ52_04020.
- L-Cystathionine <=> L-Cysteine. L-Cystathionine + H2O <=> L-Cysteine + Ammonia + 2-Oxobutanoate (R01001, EC 4.4.1.1). Catalysed by cystathionine gamma-lyase: FKQ52_06030.
- L-Cystathionine <=> L-Homocysteine. L-Cystathionine + H2O <=> L-Homocysteine + Ammonia + Pyruvate (R01286, EC 4.4.1.13). Catalysed by cysteine-S-conjugate beta-lyase: metC (FKQ52_09120).
- L-Homocysteine <=> L-Methionine. 5-Methyltetrahydrofolate + L-Homocysteine <=> Tetrahydrofolate + L-Methionine (R00946, EC 2.1.1.13). Catalysed by 5-methyltetrahydrofolate--homocysteine methyltransferase: metH (FKQ52_06460).
- 2-(2'-Methylthio)ethylmalic acid <=> 3-(2'-Methylthio)ethylmalic acid (R08620, EC 4.2.1.170). Catalysed by 3-isopropylmalate/(R)-2-methylmalate dehydratase large subunit: leuC.
- L-Homocysteine <=> L-Methionine. 5-Methyltetrahydropteroyltri-L-glutamate + L-Homocysteine <=> Tetrahydropteroyltri-L-glutamate + L-Methionine (R04405, EC 2.1.1.14). Catalysed by 5-methyltetrahydropteroyltriglutamate--homocysteine methyltransferase: metE (FKQ52_04190).
- 2-Phospho-D-glycerate <=> 3-Phospho-D-glycerate (R01518, EC 5.4.2.11). Catalysed by 2,3-bisphosphoglycerate-dependent phosphoglycerate mutase: gpmA (FKQ52_01895).
- Ammonia <=> L-Glutamine. L-Glutamine + H2O <=> L-Glutamate + Ammonia (R00256, EC 3.5.1.2, 6.3.5.5). Catalysed by carbamoyl-phosphate synthase large subunit: carB; carbamoyl-phosphate synthase small subunit: carA; phosphoribosylformylglycinamidine synthase subunit PurQ / glutaminase: purQ (FKQ52_04180).
- L-Proline <=> (S)-1-Pyrroline-5-carboxylate. L-Proline + Quinone <=> (S)-1-Pyrroline-5-carboxylate + Hydroquinone (R01253, EC 1.5.5.2). Catalysed by RHH-type transcriptional regulator, proline utilization regulon repressor / proline dehydrogenase / delta 1-pyrroline-5-carboxylate dehydrogenase: putA (FKQ52_02445).
- ATP + Glycerol <=> ADP + sn-Glycerol 3-phosphate (R00847, EC 2.7.1.30). Catalysed by glycerol kinase: glpK (FKQ52_16155).
- Phosphatidate <=> CDP-diacylglycerol. CTP + Phosphatidate <=> Diphosphate + CDP-diacylglycerol (R01799, EC 2.7.7.41). Catalysed by phosphatidate cytidylyltransferase: FKQ52_06980.
- N-Acetyl-L-glutamate 5-semialdehyde <=> N-Acetyl-L-glutamate 5-phosphate. N-Acetyl-L-glutamate 5-semialdehyde + Orthophosphate + NADP+ <=> N-Acetyl-L-glutamate 5-phosphate + NADPH + H+ (R03443, EC 1.2.1.38). Catalysed by N-acetyl-gamma-glutamyl-phosphate reductase: argC (FKQ52_09205).
- sn-Glycerol 3-phosphate <=> 1-Acyl-sn-glycerol 3-phosphate. Acyl phosphate + sn-Glycerol 3-phosphate <=> 1-Acyl-sn-glycerol 3-phosphate + Orthophosphate (R12241, EC 2.3.1.275). Catalysed by acyl phosphate:glycerol-3-phosphate acyltransferase: plsY (FKQ52_08215).
- D-Glyceraldehyde 3-phosphate <=> 3-Phospho-D-glyceroyl phosphate. D-Glyceraldehyde 3-phosphate + Orthophosphate + NAD+ <=> 3-Phospho-D-glyceroyl phosphate + NADH + H+ (R01061, EC 1.2.1.12). Catalysed by glyceraldehyde 3-phosphate dehydrogenase (phosphorylating): gap (FKQ52_04070).
- D-Glyceraldehyde 3-phosphate + D-Fructose 6-phosphate <=> D-Erythrose 4-phosphate + D-Xylulose 5-phosphate. D-Fructose 6-phosphate + D-Glyceraldehyde 3-phosphate <=> D-Erythrose 4-phosphate + D-Xylulose 5-phosphate (R01067, EC 2.2.1.1). Catalysed by transketolase: tkt (FKQ52_04115).
- D-Glyceraldehyde 3-phosphate + Sedoheptulose 7-phosphate <=> D-Xylulose 5-phosphate + D-Ribose 5-phosphate. Sedoheptulose 7-phosphate + D-Glyceraldehyde 3-phosphate <=> D-Ribose 5-phosphate + D-Xylulose 5-phosphate (R01641, EC 2.2.1.1). Catalysed by transketolase: tkt.
- D-Ribose 5-phosphate <=> D-Ribulose 5-phosphate (R01056, EC 5.3.1.6). Catalysed by ribose 5-phosphate isomerase A: rpiA (FKQ52_08270).
- D-Glyceraldehyde 3-phosphate + Sedoheptulose 7-phosphate <=> D-Erythrose 4-phosphate + D-Fructose 6-phosphate. Sedoheptulose 7-phosphate + D-Glyceraldehyde 3-phosphate <=> D-Erythrose 4-phosphate + D-Fructose 6-phosphate (R08575, EC 2.2.1.2). Catalysed by transaldolase: fsa (FKQ52_15755).
- D-Fructose 6-phosphate <=> D-Fructose 1,6-bisphosphate. D-Fructose 1,6-bisphosphate + H2O <=> D-Fructose 6-phosphate + Orthophosphate (R00762, EC 3.1.3.11). Catalysed by fructose-1,6-bisphosphatase II / sedoheptulose-1,7-bisphosphatase: glpX (FKQ52_09180).
- 2-Oxoadipate <=> Glutaryl-CoA. 2-Oxoadipate + CoA + NAD+ <=> Glutaryl-CoA + CO2 + NADH + H+ (R01933, EC 1.2.1.-). Catalysed by dihydrolipoyl dehydrogenase: lpdA; 2-oxoglutarate dehydrogenase E2 component (dihydrolipoamide succinyltransferase): odhB.
- (S)-Malate <=> Fumarate. (S)-Malate <=> Fumarate + H2O (R01082, EC 4.2.1.2). Catalysed by fumarate hydratase, class II: fumC (FKQ52_10220).
- beta-D-Glucose 6-phosphate <=> D-Glucono-1,5-lactone 6-phosphate. beta-D-Glucose 6-phosphate + NADP+ <=> D-Glucono-1,5-lactone 6-phosphate + NADPH + H+ (R02736, EC 1.1.1.363, 1.1.1.49). Catalysed by glucose-6-phosphate 1-dehydrogenase: zwf (FKQ52_02695).
- D-Glucono-1,5-lactone 6-phosphate <=> 6-Phospho-D-gluconate. D-Glucono-1,5-lactone 6-phosphate + H2O <=> 6-Phospho-D-gluconate (R02035, EC 3.1.1.31). Catalysed by 6-phosphogluconolactonase: pgl (FKQ52_02690).
- beta-D-Glucose 6-phosphate <=> D-Glucono-1,5-lactone 6-phosphate. beta-D-Glucose 6-phosphate + NAD+ <=> D-Glucono-1,5-lactone 6-phosphate + NADH + H+ (R10907, EC 1.1.1.363). Catalysed by glucose-6-phosphate 1-dehydrogenase: zwf.
- D-Glucose 6-phosphate <=> D-Glucose. ATP + D-Glucose <=> ADP + D-Glucose 6-phosphate (R00299, EC 2.7.1.2). Catalysed by glucokinase: glk (FKQ52_02680).
- L-Homoserine <=> O-Succinyl-L-homoserine. Succinyl-CoA + L-Homoserine <=> CoA + O-Succinyl-L-homoserine (R01777, EC 2.3.1.46). Catalysed by homoserine O-acetyltransferase/O-succinyltransferase: FKQ52_03150.
- O-Succinyl-L-homoserine <=> Succinate + L-Cystathionine. O-Succinyl-L-homoserine + L-Cysteine <=> L-Cystathionine + Succinate (R03260, EC 2.5.1.48). Catalysed by cystathionine gamma-synthase: metB (FKQ52_03145).
- Succinate <=> Succinyl-CoA. ATP + Succinate + CoA <=> ADP + Orthophosphate + Succinyl-CoA (R00405, EC 6.2.1.5). Catalysed by succinyl-CoA synthetase alpha subunit: sucD (FKQ52_01705); succinyl-CoA synthetase beta subunit: sucC (FKQ52_01700).
- Succinate <=> Fumarate. Quinone + Succinate <=> Hydroquinone + Fumarate (R02164, EC 1.3.5.1). Catalysed by succinate dehydrogenase cytochrome b subunit: sdhC (FKQ52_01060); succinate dehydrogenase membrane anchor subunit: sdhD (FKQ52_01055).
- Fe-coproporphyrin III <=> Coproporphyrin III. Fe-coproporphyrin III + 2 H+ <=> Coproporphyrin III + Fe2+ (R11329, EC 4.99.1.9). Catalysed by protoporphyrin/coproporphyrin ferrochelatase: hemH.
- Aminofructose 6-phosphate <=> Iminoerythrose 4-phosphate. Aminofructose 6-phosphate + D-Ribose 5-phosphate <=> Iminoerythrose 4-phosphate + Sedoheptulose 7-phosphate (R06590, EC 2.2.1.1). Catalysed by transketolase: tkt.
- IMP <=> 1-(5'-Phosphoribosyl)-5-formamido-4-imidazolecarboxamide. IMP + H2O <=> 1-(5'-Phosphoribosyl)-5-formamido-4-imidazolecarboxamide (R01127, EC 3.5.4.10). Catalysed by phosphoribosylaminoimidazolecarboxamide formyltransferase / IMP cyclohydrolase: purH (FKQ52_00055).
- IMP <=> Xanthosine 5'-phosphate. IMP + NAD+ + H2O <=> Xanthosine 5'-phosphate + NADH + H+ (R01130, EC 1.1.1.205). Catalysed by IMP dehydrogenase: guaB (FKQ52_09280).
- Xanthosine 5'-phosphate <=> Xanthosine. Xanthosine 5'-phosphate + H2O <=> Xanthosine + Orthophosphate (R02719, EC 3.1.3.5). Catalysed by 5'/3'-nucleotidase: surE (FKQ52_08025).
- Sulfate <=> Adenylyl sulfate. ATP + Sulfate <=> Diphosphate + Adenylyl sulfate (R00529, EC 2.7.7.4). Catalysed by bifunctional enzyme CysN/CysC: cysC (FKQ52_05210); sulfate adenylyltransferase subunit 2: cysD (FKQ52_05215).
- Ethanol <=> Acetaldehyde. Ethanol + NAD+ <=> Acetaldehyde + NADH + H+ (R00754, EC 1.1.1.1). Catalysed by alcohol dehydrogenase, propanol-preferring: adhP (FKQ52_08165).
- 5-Phosphoribosylamine <=> 5-Phospho-alpha-D-ribose 1-diphosphate. 5-Phosphoribosylamine + Diphosphate + L-Glutamate <=> L-Glutamine + 5-Phospho-alpha-D-ribose 1-diphosphate + H2O (R01072, EC 2.4.2.14). Catalysed by amidophosphoribosyltransferase: FKQ52_08365.
- beta-D-Glucose <=> beta-D-Glucose 6-phosphate. ATP + beta-D-Glucose <=> ADP + beta-D-Glucose 6-phosphate (R01600, EC 2.7.1.2). Catalysed by glucokinase: glk.
- alpha-D-Glucose <=> alpha-D-Glucose 6-phosphate. ATP + alpha-D-Glucose <=> ADP + alpha-D-Glucose 6-phosphate (R01786, EC 2.7.1.2). Catalysed by glucokinase: glk.
- 5-Phosphoribosylamine <=> 5'-Phosphoribosylglycinamide. ATP + 5-Phosphoribosylamine + Glycine <=> ADP + Orthophosphate + 5'-Phosphoribosylglycinamide (R04144, EC 6.3.4.13). Catalysed by phosphoribosylamine---glycine ligase: purD (FKQ52_04635).
- 5'-Phosphoribosyl-N-formylglycinamide <=> 2-(Formamido)-N1-(5'-phosphoribosyl)acetamidine. ATP + 5'-Phosphoribosyl-N-formylglycinamide + L-Glutamine + H2O <=> ADP + Orthophosphate + 2-(Formamido)-N1-(5'-phosphoribosyl)acetamidine + L-Glutamate (R04463, EC 6.3.5.3). Catalysed by phosphoribosylformylglycinamidine synthase subunit PurS: purS (FKQ52_04200); phosphoribosylformylglycinamidine synthase subunit PurQ / glutaminase: purQ; phosphoribosylformylglycinamidine synthase subunit PurL: purL (FKQ52_04160).
- 5-Carboxyamino-1-(5-phospho-D-ribosyl)imidazole <=> 1-(5-Phospho-D-ribosyl)-5-amino-4-imidazolecarboxylate (R07405, EC 5.4.99.18). Catalysed by 5-(carboxyamino)imidazole ribonucleotide mutase: purE (FKQ52_10680).
- 1-(5'-Phosphoribosyl)-5-amino-4-imidazolecarboxamide <=> 1-(5'-Phosphoribosyl)-5-formamido-4-imidazolecarboxamide. 10-Formyltetrahydrofolate + 1-(5'-Phosphoribosyl)-5-amino-4-imidazolecarboxamide <=> Tetrahydrofolate + 1-(5'-Phosphoribosyl)-5-formamido-4-imidazolecarboxamide (R04560, EC 2.1.2.3). Catalysed by phosphoribosylaminoimidazolecarboxamide formyltransferase / IMP cyclohydrolase: purH.
- 2-Octaprenyl-3-methyl-5-hydroxy-6-methoxy-1,4-benzoquinone <=> Ubiquinone-8. 2-Octaprenyl-3-methyl-5-hydroxy-6-methoxy-1,4-benzoquinone + S-Adenosyl-L-methionine <=> Ubiquinone-8 + S-Adenosyl-L-homocysteine (R05614, EC 2.1.1.64). Catalysed by 2-polyprenyl-6-hydroxyphenyl methylase / 3-demethylubiquinone-9 3-methyltransferase: ubiG.
- UDP-glucose <=> D-Glucose 1-phosphate. UTP + D-Glucose 1-phosphate <=> Diphosphate + UDP-glucose (R00289, EC 2.7.7.9). Catalysed by UTP--glucose-1-phosphate uridylyltransferase: galU (FKQ52_01865).
- UDP-glucose <=> alpha,alpha'-Trehalose 6-phosphate. UDP-glucose + alpha-D-Glucose 6-phosphate <=> UDP + alpha,alpha'-Trehalose 6-phosphate (R02737, EC 2.4.1.15). Catalysed by trehalose 6-phosphate synthase: otsA (FKQ52_14430).
- alpha,alpha'-Trehalose 6-phosphate <=> alpha,alpha-Trehalose. alpha,alpha'-Trehalose 6-phosphate + H2O <=> alpha,alpha-Trehalose + Orthophosphate (R02778, EC 3.1.3.12). Catalysed by trehalose 6-phosphate phosphatase: otsB (FKQ52_14440).
- Enzyme N6-(dihydrolipoyl)lysine + NAD+ <=> Enzyme N6-(lipoyl)lysine + NADH + H+ (R07618, EC 1.8.1.4). Catalysed by dihydrolipoyl dehydrogenase: lpdA.

Other genes on the map
- plsX (FKQ52_08910): phosphate acyltransferase [K03621; EC 2.3.1.274]
- plsX (FKQ52_11495): phosphate acyltransferase [K03621; EC 2.3.1.274]
- aguB (FKQ52_14760): N-carbamoylputrescine amidase [K12251; EC 3.5.1.53]

Modules complete in this genome
- Valine/isoleucine biosynthesis, pyruvate => valine / 2-oxobutanoate => isoleucine (M00019)
- Cysteine biosynthesis, serine => cysteine (M00021)
- Shikimate pathway, phosphoenolpyruvate + erythrose-4P => chorismate (M00022)
- Tryptophan biosynthesis, chorismate => tryptophan (M00023)
- Histidine biosynthesis, PRPP => histidine (M00026)
- Glyoxylate cycle (M00012)
- C5 isoprenoid biosynthesis, non-mevalonate pathway (M00096)
- Leucine biosynthesis, 2-oxoisovalerate => 2-oxoisocaproate (M00432)
